37734.92 (emmamglass/PATHGENN): Reactions with no subsystem
Organism: Enterococcus casseliflavus
107 reactions and 145 genes.
Identifiers like ecas:ECBG_02161 are KEGG genes, often of other species, which seem to stand in for this genome's matching genes.

1. Dihydrolipoamide Dehydrogenase, EC 1.8.1.4
   Dihydrolipoamide + NAD ⇌ Lipoamide + NADH + H+  (cytosol)
   Genes: ecas:ECBG_02161

2. 3-Methyl-2-Oxobutanoate:Lipoamide Oxidoreductase(Decarboxylating And Acceptor-2-Methylpropanoylating), EC 1.2.4.4
   H+ + 3-Methyl-2-oxobutanoate + Lipoamide → S-(2-Methylpropionyl)-dihydrolipoamide + CO2  (cytosol)
   Genes: phm:PSMK_10410

3. 2-oxoisovalerate dehydrogenase, putative / 3-methyl-2-oxobutanoate dehydrogenase, putative / branched-chain alpha-keto acid dehydrogenase E1 alpha subunit, putative, EC 1.2.4.4
   2-Oxo-3-methylvalerate + H+ + Lipoamide ⇌ S-(2-Methylbutanoyl)-dihydrolipoamide + CO2  (cytosol)
   Genes: phm:PSMK_10410

4. PYRUVATEDECARB-RXN, EC 1.2.4.1
   Pyruvate + H+ + Lipoamide → CO2 + S-Acetyldihydrolipoamide  (cytosol)
   Genes: ecas:ECBG_02158 or ecas:ECBG_02159

5. NADH:(quinone-acceptor) oxidoreductase, EC 1.6.5.2
   Vitamin K + NADH + H+ ⇌ Reduced Vitamin K + NAD  (cytosol)
   Genes: csb:CLSA_c33590

6. CTP:tRNA cytidylyltransferase, EC 2.7.7.72
   CTP + tRNA with a 3' cytidine ⇌ tRNA with a 3' CC + PPi + H+  (cytosol)
   Genes: jda:BW727_100661 or lai:LAC30SC_04890 or naz:Aazo_4294 or ega:AL523_10300

7. ATP:tRNA adenylyltransferase, EC 2.7.7.72
   ATP + tRNA with a 3' CC ⇌ tRNA with a 3' CCA end + PPi + H+  (cytosol)
   Genes: jda:BW727_100661 or lai:LAC30SC_04890 or naz:Aazo_4294 or ega:AL523_10300

8. Farnesyl-Diphosphate:Farnesyl-Diphosphate Farnesyltransferase (4,4'-Diapophytoene Forming), EC 2.5.1.96
   2 Farnesyldiphosphate → Dehydrosqualene + 2 PPi + 2 H+  (cytosol)
   Genes: ecas:ECBG_00592

9. glutathione-disulfide reductase, EC 1.8.1.7
   NADH + H+ + Oxidized glutathione ⇌ NAD + 2 GSH  (cytosol)
   Genes: ega:AL523_13815 or ecas:ECBG_02998

10. 1.3.1.10-RXN, EC 1.3.1.104, 1.3.1.39
   Acyl-[acyl-carrier protein] + NADP ⇌ trans-2,3-Dehydroacyl-[acyl-carrier protein] + NADPH + H+  (cytosol)
   Genes: ecas:ECBG_01055

11. 6-Phospho-Beta-D-Glucosyl-(1->4)-D-Glucose 6-Phosphoglucohydrolase, EC 3.2.1.86
   cellobiose 6-phoshate + H2O ⇌ beta-D-Glucose + beta-D-Glucose 6-phosphate  (cytosol)
   Genes: ecas:ECBG_01302 or ess:ATZ33_11005 or ega:AL523_09065 or ecas:ECBG_00555 or ega:AL523_14975 or ecas:ECBG_00699 or ega:AL523_05815 or ecas:ECBG_00383 or ecas:ECBG_00181 or ecas:ECBG_00180 or ecas:ECBG_01291 or sof:NCTC11214_02786 or ecas:ECBG_01207 or ega:AL523_04000 or ecas:ECBG_04215 or ecas:ECBG_02450 or ecas:ECBG_02607 or ecas:ECBG_00450 or ega:AL523_09740 or ega:AL523_15490

12. R08125, EC 3.5.-.-
   Fructoselysine 6-phosphate + H2O ⇌ D-Lysine + beta-D-Glucose 6-phosphate  (cytosol)
   Genes: alf:CFBP5473_24040

13. N-Acetylmuramoyl-Ala amidohydrolase, EC 3.5.1.28
   N-Acetylmuramoyl-Ala + H2O ⇌ N-Acetyl-D-muramoate + L-Alanine  (cytosol)
   Genes: stc:str2006 or cdj:BFC22_03470 or ega:AL523_14825 or btf:YBT020_15410 or ssr:SALIVB_1124 or got:AXE85_03085 or roc:HF520_02550

14. Protein biosynthesis
   0.5 L-Alanine + 0.25 L-Arginine + 0.5 L-Asparagine + 0.5 L-Aspartate + 0.05 L-Cysteine + 0.25 L-Glutamine + 0.5 L-Glutamate + 0.5 Glycine + 0.05 L-Histidine + 0.5 L-Isoleucine + 0.5 L-Leucine + 0.5 L-Lysine + 0.25 L-Methionine + 0.5 L-Phenylalanine + 0.25 L-Proline + 0.5 L-Serine + 0.5 L-Threonine + 0.05 L-Tryptophan + 0.25 L-Tyrosine + 0.5 L-Valine + H2O + 20 ATP → Protein biosynthesis + 20 ADP + 20 Phosphate  (cytosol)

15. Biomass Reaction
   0.4 Protein biosynthesis + 0.15 RNA transcription + 0.05 DNA replication + 0.05 Lipid + 0.2 Cell Wall polymer + 0.2 Cofactor Pool + 20 H2O + 20 ATP → Biomass + 20 ADP + 20 Phosphate  (cytosol)

16. Glucose 6-Phosphate Dehydrogenase (G6P-A), EC 1.1.1.49
   6-O-phosphonato-alpha-D-glucopyranose + NADP ⇌ NADPH + H+ + 6-phospho-D-glucono-1-5-lactone  (cytosol)
   Genes: ecas:ECBG_02853

17. R05617_c
   14 Farnesylfarnesylgeraniol + 37 1-4-Dihydroxy-2-naphthoate ⇌ 47 2dmmq7 + 27 CO2 + 14 PPi + 135 H+  (cytosol)
   Genes: ega:AL523_04580 or ega:AL523_05450

18. Cyanoglycoside glucohydrolase, EC 3.2.1.21
   Cyanoglycoside + H2O ⇌ Cyanohydrin + D-Glucose  (cytosol)
   Genes: now:GBF35_11770 or ega:AL523_11580 or noa:BKM31_32915 or ecas:ECBG_01478

19. B-Galactosidase, EC 3.2.1.108, 3.2.1.23
   Galactose + D-Glucose → LACT + H2O  (cytosol)
   Genes: lrs:PX52LOC_03356 or grc:GI584_08315 or fmg:HYN48_03960 or alus:STSP2_02529

20. Monocarboxylic acid amide amidohydrolase, EC 3.5.1.4
   Monocarboxylic acid amide + H2O ⇌ Carboxylic acid + NH3  (cytosol)
   Genes: fbt:D770_25305 or lagg:B0E33_10030 or vei:Veis_0353 or ecas:ECBG_02729

21. Pled, EC 2.7.7.65
   2 GTP ⇌ cdiGMP + 2 PPi + 2 H+  (cytosol)
   Genes: nap:C3L23_05350 or kst:KSMBR1_1896 or pmat:BBI11_16070 or ren:EF513_01335 or mgm:Mmc1_2943 or eaa:I862_02625 or metm:MSMTP_1866 or brw:GOP56_08965 or cyj:Cyan7822_4020 or caby:Cabys_1654 or mhor:MSHOH_2111 or oan:Oant_3654 or jeo:JMA_34540 or cpaf:C6V80_04745 or dea:FPZ08_05850

22. Phosphodiesterase (Misleading), EC 3.1.4.52
   H2O + cdiGMP ⇌ 5'-Phosphoguanylyl(3'->5')guanosine + H+  (cytosol)
   Genes: salh:HMF8227_02526 or lew:DAI21_21145 or sks:FCN78_13890 or vha:VIBHAR_06170 or bsan:CHH28_07175

23. ATP:N-acetyl-D-glucosamine 1-phosphotransferase, EC 2.7.1.162
   ATP + N-Acetyl-beta-D-glucosamine ⇌ 2-acetamido-2-deoxy-1-O-phosphonato-alpha-D-glucopyranose + ADP + H+  (cytosol)
   Genes: mro:MROS_1678 or metg:HT051_00430

24. Cytochrome C Oxidase, EC 1.7.2.1, 1.9.3.1
   4 Cytochrome c2+ + O2 + 4 H+ ⇌ 4 Cytochrome c3+ + 2 H2O  (cytosol)
   Genes: hhy:Halhy_4875

25. 3'(2'),5'-BISPHOSPHATE-NUCLEOTIDASE-RXN, EC 3.1.3.7
   Adenosine 3-5-bisphosphate + H2O → Phosphate + AMP  (cytosol)
   Genes: dat:HRM2_10850 or pdh:B9T62_09705 or apoc:APORC_0278 or sesp:BN6_69790 or ega:AL523_01690

26. Melibiose Galactohydrolase (Glc-A)
   H2O + Melibiose ⇌ Galactose + ALPHA-D-GLUCOSE  (cytosol)
   Genes: ecas:ECBG_00456 or ecas:ECBG_01578 or ecas:ECBG_00361

27. Hydrogen Sulfide Nadp Oxidoreductase
   3 H2O + NADP + H2S ⇌ Sulfite + NADPH + 5 H+  (cytosol)
   Genes: rpc:RPC_0660 or git:C6V83_07625

28. O3-Acetyl-L-serine acetate-lyase (adding hydrogen sulfide), EC 2.5.1.47, 2.5.1.49
   H2S2O3 + O-Acetyl-L-serine + trdrd ⇌ Acetate + H+ + Sulfite + L-Cysteine + trdox  (cytosol)
   Genes: ecas:ECBG_00809 or clt:CM240_1282 or ecas:ECBG_02162 or tpi:TREPR_0229 or ega:AL523_13295

29. Acetate:citrate-(pro-3S)-lyase(thiol-form) ligase (AMP-forming), EC 6.2.1.22
   Citrate (pro-3S)-lyase (thiol form) + ATP + Acetate ⇌ Citrate (pro-3S)-lyase (acetyl form) + PPi + AMP + H+  (cytosol)
   Genes: ega:AL523_04180

30. Citrate Oxaloacetate-Lyase (Forming Acetate From The Pro-S Carboxymethyl Group Of Citrate), EC 4.1.3.6
   Citrate ⇌ Acetate + Oxaloacetate  (cytosol)
   Genes: ecas:ECBG_03041 or ecas:ECBG_03040 or ecas:ECBG_03039

31. acetate:[acyl-carrier-protein] ligase (AMP-forming), EC 6.2.1.35
   ATP + Acetate + ACP ⇌ PPi + AMP + H+ + Acetyl-ACP  (cytosol)

32. O-Succinylhomoserine (Thiol)-Lyase, EC 2.5.1.48
   L-Cysteine + O-Succinyl-L-homoserine → Cystathionine + Succinate + H+  (cytosol)
   Genes: ecas:ECBG_00409

33. protoporphyrinogen oxidase (anaerobic), EC 1.3.3.4
   3 Fumarate + ProtoporphyrinogenIX ⇌ 3 Succinate + Protoporphyrin  (cytosol)

34. Protoporphyrinogen oxidase, EC 1.3.3.4
   3 O2 + 6 H+ + ProtoporphyrinogenIX ⇌ 6 H2O + Protoporphyrin  (cytosol)

35. Purine-Nucleoside:Phosphate Ribosyltransferase, EC 2.4.2.1
   Purine + Ribose 1-phosphate → Nebularine + Phosphate  (cytosol)
   Genes: ega:AL523_06320 or ecas:ECBG_01373

36. (S)-2-Acetolactate pyruvate-lyase (carboxylating), EC 2.2.1.6
   2-Hydroxyethyl-ThPP + Pyruvate ⇌ TPP + (2S)-2-hydroxy-2-methyl-3-oxobutanoate  (cytosol)
   Genes: ecas:ECBG_01827 or ega:AL523_05965 or efl:EF62_1657 or ecas:ECBG_01826

37. (S)-2-Aceto-2-hydroxybutanoate pyruvate-lyase (carboxylating), EC 2.2.1.6
   2-Oxobutyrate + 2-Hydroxyethyl-ThPP ⇌ 2-Aceto-2-hydroxybutanoate + TPP  (cytosol)
   Genes: ecas:ECBG_01827 or ega:AL523_05965 or efl:EF62_1657 or ecas:ECBG_01826

38. 2-Acetolactate pyruvate-lyase (carboxylating), EC 2.2.1.6
   Pyruvate + 2-Hydroxyethyl-ThPP ⇌ TPP + ALCTT  (cytosol)
   Genes: ecas:ECBG_01827 or ega:AL523_05965 or efl:EF62_1657 or ecas:ECBG_01826

39. 2-dehydro-L-idonate:NADP+ 5-oxidoreductase, EC 1.1.1.274
   2-Dehydro-D-galactonate + NADP ⇌ 2,5-diketo-D-gluconate + NADPH + H+  (cytosol)
   Genes: sqz:FQU76_28670 or wcf:C6P13_01840 or halr:EFA46_003105 or glj:GKIL_2589 or sgr:SGR_508 or gor:KTR9_4584 or ega:AL523_03940

40. Acylphosphatase, EC 3.6.1.7
   1,3-Bisphospho-D-glycerate + H2O → Phosphate + H+ + 3-Phosphoglycerate  (cytosol)
   Genes: ega:AL523_10515

41. Glycodeoxycholate amidohydrolase, EC 3.5.1.24
   Glycodeoxycholate + H2O ⇌ Deoxycholate + Glycine  (cytosol)
   Genes: ega:AL523_11285

42. Taurodeoxycholate amidohydrolase, EC 3.5.1.24
   Taurodeoxycholate + H2O ⇌ Taurine + Deoxycholate  (cytosol)
   Genes: ega:AL523_11285

43. Os03g0599800 protein, EC 5.4.99.30
   UDP-L-arabinofuranose ⇌ UDP-L-arabinose  (cytosol)
   Genes: ega:AL523_00455

44. ATP:adenylylsulfate 3'-phosphotransferase, EC 2.7.1.25
   Adenylylselenate + ATP ⇌ 3'-Phosphoadenylylselenate + ADP + H+  (cytosol)
   Genes: fer:FNB15_04195 or gur:Gura_3828 or bsym:CIT39_26695 or ksc:CD178_02331 or pmob:HG718_01310

45. Aconitate Hydratase, Glyoxysome, EC 4.2.1.3
   Citrate ⇌ Isocitrate  (cytosol)
   Genes: ecas:ECBG_01452

46. Fructokinase, EC 2.7.1.1, 2.7.1.4
   ATP + D-Fructose ⇌ ADP + H+ + D-fructose-6-phosphate  (cytosol)
   Genes: ecas:ECBG_00382 or ega:AL523_02160

47. [enzyme]-S-sulfanylcysteine:tRNA-uridine sulfurtransferase(ATP-hydrolysing), EC 2.8.1.4
   tRNA uridine + C15812 + ATP ⇌ tRNA containing s2U + C15811 + PPi + AMP  (cytosol)
   Genes: ega:AL523_07155

48. tRNA-guanine:queuine tRNA-ribosyltransferase, EC 2.4.2.29
   Base Q + tRNA guanine ⇌ tRNA queuine + Guanine  (cytosol)
   Genes: psf:PSE_3210 or ega:AL523_07460

49. Reduced-Riboflavin:Nad+ Oxidoreductase, EC 1.5.1.30, 1.5.1.41
   NADH + 2 H+ + Riboflavin ⇌ Reduced riboflavin + NAD  (cytosol)
   Genes: lje:BUE77_07795

50. Fadh2:Nad+ Oxidoreductase, EC 1.5.1.37
   NADH + FAD + H+ ⇌ FADH2 + NAD  (cytosol)
   Genes: lje:BUE77_07795

51. Methanol Hydrogen Peroxide Oxidoreductase, EC 1.11.1.21, 1.11.1.6, 1.11.1.7
   Methanol + H2O2 → Formaldehyde + 2 H2O  (cytosol)
   Genes: rsa:RSal33209_0845

52. ferreirin:NADP+ oxidoreductase, EC 1.3.1.45
   Dehydroferreirin + NADPH + 2 H+ ⇌ Ferreirin + NADP  (cytosol)
   Genes: bcoh:BC6307_09560

53. Atp:L-Selenomethione S-Adenosyltransferase, EC 2.5.1.6
   Selenomethionine + H2O + ATP ⇌ Se-Adenosylselenomethionine + Phosphate + PPi + H+  (cytosol)
   Genes: ecas:ECBG_02256

54. R05659
   2-Inosose → D-2,3-Diketo 4-deoxy-epi-inositol + H2O  (cytosol)
   Genes: rlt:Rleg2_4781

55. 4-(phosphonooxy)threonine:NAD oxidoreductase, EC 1.1.1.262
   NAD + 4-(Phosphonooxy)-threonine → NADH + CO2 + 3-Amino-2-oxopropyl phosphate  (cytosol)
   Genes: rhj:HZY79_12550

56. rxn03282, EC 1.1.1.1
   5beta-Cholestane-3alpha,7alpha,26-triol + NAD ⇌ 3alpha,7alpha-Dihydroxy-5beta-cholestan-26-al + NADH + H+  (cytosol)
   Genes: nzo:SAMEA4504057_0298 or reh:H16_B1699 or bpe:BP0777

57. Alpha-Amylase, Amy3, Putative / 1,4-Alpha-D-Glucan Glucanohydrolase, Putative, EC 3.2.1.1
   Starch ⇌ Dextrin  (cytosol)
   Genes: ecas:ECBG_00844

58. dTDPglucose 4-epimerase, EC 5.1.3.2
   dTDPglucose ⇌ dTDP-galactose  (cytosol)
   Genes: ecas:ECBG_01857

59. acetyl-CoA:phosphinothricin N-acetyltransferase, EC 2.3.1.183
   L-2-Amino-4-(hydroxymethylphosphinyl)butanoate + Acetyl-CoA ⇌ N-Acetylphinothricin + CoA + H+  (cytosol)
   Genes: mmw:Mmwyl1_0493

60. Acetaldehyde oxime hydro-lyase, EC 4.99.1.5
   Aldoxime ⇌ R-CN + H2O  (cytosol)
   Genes: noh:G5V57_16060

61. Udp-Glucose:1,2-Diacyl-3-O-(Alpha-D-Glucopyranosyl)-Sn-Glycerol (1->2) Glucosyltransferase, EC 2.4.1.208
   1,2-Diacyl-3-O-(alpha-D-glucopyranosyl)-sn-glycerol + UDP-glucose ⇌ Glcalpha1->2Glcalpha1->3acyl2Gro + UDP  (cytosol)
   Genes: ega:AL523_14730

62. Histidinol dehydrogenase, EC 1.1.1.23
   H2O + 2 NAD + L-Histidinol ⇌ 2 NADH + 3 H+ + L-Histidine  (cytosol)
   Genes: ega:AL523_08700

63. CDP-Diacylglycerol pyrophostatase (n-C16:0), EC 3.6.1.26
   CDP-1,2-dihexadecanoylglycerol + H2O ⇌ 1,2-dihexadecanoyl-sn-glycerol 3-phosphate + CMP + H+  (cytosol)

64. diacylglycerol kinase (n-C16:0), EC 2.7.1.107
   1,2-Diacyl-sn-glycerol dihexadecanoyl + ATP ⇌ ADP + 1,2-dihexadecanoyl-sn-glycerol 3-phosphate  (cytosol)

65. palmitoyl-1-acylglycerol-3-phosphate O-acyltransferase, EC 2.3.1.51
   1-hexadecanoyl-sn-glycerol 3-phosphate + Palmitoyl-CoA ⇌ CoA + 1,2-dihexadecanoyl-sn-glycerol 3-phosphate  (cytosol)

66. palmitoyl-UDP-glucosyltransferase (monoglucosyl)
   UDP-glucose + 1,2-Diacyl-sn-glycerol dihexadecanoyl ⇌ Monoglucosyl-1,2 dipalmitoylglycerol + UDP  (cytosol)

67. Lipid composition
   0.005 Diglucosyl-1,2 dipalmitoylglycerol + 0.005 Phosphatidylglycerophosphate ditetradecanoyl + 0.005 Phosphatidylglycerophosphate dihexadecanoyl + 0.005 Phosphatidylglycerol dioctadecanoyl + 0.005 Diglucosyl-1,2 dimyristoylglycerol + 0.005 Monoglucosyl-1,2 dipalmitoylglycerol + 0.005 Monoglucosyl-1,2 dimyristoylglycerol → Lipid  (cytosol)

68. palmitoyl-UDP-glucosyltransferase (diglucosyl)
   UDP-glucose + Monoglucosyl-1,2 dipalmitoylglycerol ⇌ UDP + Diglucosyl-1,2 dipalmitoylglycerol  (cytosol)

69. L-Arginine,NADPH:oxygen oxidoreductase (nitric-oxide-forming), EC 1.14.13.39
   NADPH + 3 O2 + 2 L-Arginine → 2 H2O + NADP + H+ + 2 Citrulline + 2 NO  (cytosol)

70. rxn40643_c, EC 1.14.14.47
   3 Reduced-flavodoxins + 4 O2 + 2 L-Arginine + 4 H+ ⇌ 3 Oxidized-flavodoxins + 4 H2O + 2 Citrulline + 2 NO  (cytosol)

71. nitric oxide, NADPH2:oxygen oxidoreductase, EC 1.14.12.17
   NADPH + 2 O2 + 2 NO → NADP + H+ + 2 Nitrate  (cytosol)

72. Nitrite:Nitrite Oxidoreductase, EC 1.7.6.1
   3 Nitrite ⇌ H2O + H+ + Nitrate + 2 NO  (cytosol)

73. Udp-N-Acetylmuramoyl-L-Alanyl-Gamma-D-Glutamyl-L-Lysyl-D-Alanyl-D-Alanine Carboxypeptidase, EC 3.4.17.8
   H2O + UDP-N-acetylmuramoyl-L-alanyl-D-glutamyl-L-lysyl-D-alanyl-D-alanine ⇌ UDP-N-acetylmuramoyl-L-alanyl-D-glutamyl-L-lysyl-D-alanine + D-Alanine  (cytosol)

74. UDP-N-acetylmuramoyl-L-alanyl-gamma-D-glutamyl-L-lysyl-D-alanyl-D-alanine carboxypeptidase
   H2O + UDPMurAc(oyl-L-Ala-D-gamma-Glu-L-Lys-D-Ala-D-Ala) ⇌ D-Alanine + UDP-N-acetylmuramoyl-L-alanyl-D-glutamyl-L-lysyl-D-alanine  (cytosol)

75. Cofactor Pool
   0.005 ABEE + 0.005 Mn2+ + 0.005 Ca2+ + 0.005 K+ + 0.005 BIOT + 0.005 PAN + 0.005 Pyridoxol + 0.005 Folate + 0.005 Nicotinamide + 0.005 Riboflavin + 0.005 Thiamin + 0.005 Co2+ + 0.005 Mg + 0.005 Na+ + 0.005 Fe2+ + 0.005 Cl- + 0.005 Acetyl-CoA + 0.0005 CoA + 0.0005 FAD + 0.005 NAD + 0.005 NADH + 0.005 NADP + 0.005 NADPH + 0.005 ATP + 0.005 ADP + 0.5 Phosphate + 0.005 PPi + 0.005 GTP + 0.005 GDP → Cofactor Pool  (cytosol)

76. Peptidoglycan synthesis
   Undecaprenyl-diphospho-N-acetylmuramoyl-(N-acetylglucosamine)-L-alanyl-gamma-D-glutamyl-L-lysyl-D-alanyl-D-alanine + Undecaprenyl-diphospho-N-acetylmuramoyl--N-acetylglucosamine-L-ala-D-glu-meso-2-6-diaminopimeloyl-D-ala-D-ala + 4 ATP + H2O → generic peptidoglycan (mass) + Bactoprenyl diphosphate + 0.5 D-Alanine + 4 ADP + 4 Phosphate  (cytosol)

77. Gram positive cell wall biosynthesis
   0.05 Teichoic acid + 1.5 generic peptidoglycan (mass) → Cell Wall polymer  (cytosol)

78. DNA replication
   dATP + 0.5 dCTP + TTP + 0.5 dGTP + 4 ATP + H2O → DNA replication + 4 ADP + 4 Phosphate + PPi  (cytosol)

79. rxn41598_c, EC 1.18.6.2
   12 Reduced-ferredoxins + 40 H2O + 40 ATP + N2 ⇌ 12 Oxidized-ferredoxins + 40 ADP + 40 Phosphate + 2 NH3 + 26 H+ + 3 H2  (cytosol)

80. Zeta Carotene Hydrogen Donor Oxygen Oxidoreductase
   Neurosporene + H2 → zeta-Carotene  (cytosol)
   Genes: ega:AL523_15520

81. 4-Aminobenzoate Hydroxylase, EC 1.14.13.27
   O2 + 2 H+ + ABEE + NADH-P-OR-NOP ⇌ p-Aminophenol + H2O + CO2 + NAD(P)+  (cytosol)

82. Fatty acid oxidation (octadecanoate)
   8 NADH + PPi + AMP + 9 Acetyl-CoA + 9 H+ + 8 FADH2 → 8 H2O + ATP + 8 NAD + 9 CoA + 8 FAD + ocdca  (cytosol)

83. Lysophospholipase L1 (2-acylglycerophosphotidate, n-C18:0) (periplasm), EC 3.1.1.5
   1-octadecanoyl-sn-glycerol 3-phosphate + H2O ⇌ ocdca + H+ + Glycerol-3-phosphate  (cytosol)

84. Phosphatidylglycerol synthase (n-C16:0), EC 2.7.8.5
   Glycerol-3-phosphate + CDP-1,2-dihexadecanoylglycerol ⇌ Phosphatidylglycerophosphate dihexadecanoyl + CMP  (cytosol)

85. Phosphatidylglycerol synthase (n-C14:0), EC 2.7.8.5
   CDP-1,2-ditetradecanoylglycerol + Glycerol-3-phosphate ⇌ Phosphatidylglycerophosphate ditetradecanoyl + CMP  (cytosol)

86. Glycerol-3-Phosphate: Acyl-Coa Acyltransferase (16:0), EC 2.3.1.15
   H+ + Glycerol-3-phosphate + Palmitoyl-CoA ⇌ CoA + 1-hexadecanoyl-sn-glycerol 3-phosphate  (cytosol)

87. glycerol-3-phosphate acyltransferase (C14:0), EC 2.3.1.15
   Glycerol-3-phosphate + Myristoyl-ACP ⇌ ACP + 1-tetradecanoyl-sn-glycerol 3-phosphate  (cytosol)

88. 1-tetradecanoyl-sn-glycerol 3-phosphate O-acyltransferase (n-C14:0), EC 2.3.1.51
   1-tetradecanoyl-sn-glycerol 3-phosphate + H+ + Myristoyl-ACP ⇌ 1,2-ditetradecanoyl-sn-glycerol 3-phosphate + ACP  (cytosol)

89. diacylglycerol kinase (n-C14:0), EC 2.7.1.107
   1,2-Diacyl-sn-glycerol ditetradecanoyl + ATP ⇌ ADP + 1,2-ditetradecanoyl-sn-glycerol 3-phosphate  (cytosol)

90. CDP-Diacylglycerol pyrophostatase (n-C14:0), EC 3.6.1.26
   CDP-1,2-ditetradecanoylglycerol + H2O ⇌ CMP + H+ + 1,2-ditetradecanoyl-sn-glycerol 3-phosphate  (cytosol)

91. Phospholipase A2 (phosphatidate, n-C18:0) (periplasm), EC 3.1.1.4
   1,2-dioctadecanoyl-sn-glycerol 3-phosphate + H2O ⇌ 2 H+ + ocdca + 1-octadecanoyl-sn-glycerol 3-phosphate  (cytosol)

92. mevalonate kinase (ctp)
   CTP + Mevalonic acid ⇌ H+ + CDP + 5-phosphomevalonate  (cytosol)

93. Methenyltetrahydrofolate cyclohydrolase, EC 3.5.4.9
   H2O + 5-Methyltetrahydrofolate → 4 H+ + 10-Formyltetrahydrofolate  (cytosol)

94. Teichoic acid biosynthesis
   N-Acetyl-beta-D-mannosaminyl-1,4-N-acetyl-D- glucosaminyldiphosphoundecaprenol + CDPglycerol → CMP + Teichoic acid  (cytosol)

95. myristoyl-UDP-glucosyltransferase (monoglucosyl)
   UDP-glucose + 1,2-Diacyl-sn-glycerol ditetradecanoyl ⇌ UDP + Monoglucosyl-1,2 dimyristoylglycerol  (cytosol)

96. myristoyl-UDP-glucosyltransferase (diglucosyl)
   Monoglucosyl-1,2 dimyristoylglycerol + UDP-glucose ⇌ Diglucosyl-1,2 dimyristoylglycerol + UDP  (cytosol)

97. RNA transcription
   0.5 CTP + 0.5 UTP + 2 ATP + 0.5 GTP + H2O → RNA transcription + 2 ADP + 2 Phosphate + PPi  (cytosol)

98. alcohol dehydrogenase [NAD(P)+], EC 1.1.1.71
   NADP + H+ + Fenchyl alcohol ⇌ NADPH + (S)-(-)-Citronellal  (cytosol)

99. Aldehyde Dehydrogenase [Nad(P)+], EC 1.2.1.5
   (S)-(-)-Citronellal + H2O + NAD ⇌ NADH + Decanoate  (cytosol)

100. Sodium Pump, EC 3.6.3.9, 7.2.2.l
   H2O [extracellular] + ATP [cytosol] + 2 K+ [extracellular] + 3 Na+ [extracellular] ⇌ ADP [cytosol] + Phosphate [cytosol] + H+ [cytosol] + 2 K+ [cytosol] + 3 Na+ [cytosol]

101. Fatty acid oxidation (n-C16:0)
   7 NADH + PPi + AMP + 8 Acetyl-CoA + 8 H+ + 7 FADH2 → 7 H2O + ATP + 7 NAD + 8 CoA + 7 FAD + Palmitate  (cytosol)

102. L Glutamate Ferredoxin Oxidoreductase Transaminating
   10 2-Oxoglutarate + 10 L-Glutamine + 20 H+ + 7 Reducedferredoxin ⇌ 20 L-Glutamate + 7 Oxidizedferredoxin  (cytosol)

103. biotin carboxylase, EC 6.3.4.14
   ATP + H2CO3 + Holo-[carboxylase] ⇌ Carboxybiotin-carboxyl-carrier protein + ADP + Phosphate + H+  (cytosol)
   Genes: ecas:ECBG_00766

104. Acetyl-Coa Carboxylase (Biotin-Dependent), EC 6.4.1.2
   Acetyl-CoA + Carboxybiotin-carboxyl-carrier protein ⇌ Malonyl-CoA + Holo-[carboxylase]  (cytosol)
   Genes: ecas:ECBG_00767 or ega:AL523_14655

105. Acetyl-Coa:Malonyl-Coa C-Acetyltransferase (Decarboxylating), EC 2.3.1.194
   Acetyl-CoA + H+ + Malonyl-CoA ⇌ CoA + CO2 + Acetoacetyl-CoA  (cytosol)

106. cardiolipin synthase (periplasmic, n-C18:0)
   2 Phosphatidylglycerol dioctadecanoyl ⇌ cardiolipin tetraoctadecanoyl + Glycerol  (cytosol)

107. cardiolipin hydrolase (periplasm, n-C18:0)
   cardiolipin tetraoctadecanoyl + H2O ⇌ 1,2-dioctadecanoyl-sn-glycerol 3-phosphate + Phosphatidylglycerol dioctadecanoyl  (cytosol)